D-myo-inositol (3,4,5,6)-tetrakisphosphate biosynthesis in Ectocarpus
Subsystem of fwgem Ectocarpus sp6 SP, a genome-scale metabolic model of Ectocarpus. It holds 3 reactions and 3 genes.

reaction | equation | compartment | EC | gene rule | PMID
2.7.1.133-RXN: ATP:1D-myo-inositol-1,3,4-trisphosphate 6-phosphotransferase | D-myo-inositol (1,3,4)-trisphosphate + ATP -> H+ + D-myo-inositol (1,3,4,6)-tetrakisphosphate + ADP | cytosol | - | (Ecto_sp6_S_contig54_14029_1) or (Ecto_sp6_S_contig6_14647_1) | -
2.7.1.140-RXN: ATP:1D-myo-inositol-1,3,4,6-tetrakisphosphate 5-phosphotransferase | D-myo-inositol (1,3,4,6)-tetrakisphosphate + ATP -> H+ + D-myo-inositol 1,3,4,5,6-pentakisphosphate + ADP | cytosol | - | Ecto_sp6_S_contig21_6476_1 | -
2.7.1.134-RXN: ATP:1D-myo-inositol-3,4,5,6-tetrakisphosphate 1-phosphotransferase | D-myo-inositol (3,4,5,6)-tetrakisphosphate + ATP <-> H+ + D-myo-inositol 1,3,4,5,6-pentakisphosphate + ADP | cytosol | - | Ecto_sp6_S_contig6_14647_1 | -